Pathway: Tryptophan metabolism - Mannheimia haemolytica D153
KEGG pathway mhae00380
Organism: Mannheimia haemolytica D153 (Prokaryotes > Bacteria > other Gammaproteobacteria > Mannheimia)
Derived from the reference map by orthology, which does not show that the pathway is active here.
Class: Metabolism > Amino acid metabolism

## Reactions
L-Formylkynurenine => L-Kynurenine. L-Formylkynurenine + H2O <=> Formate + L-Kynurenine (R01959, EC 3.5.1.9). Catalysed by arylformamidase: F382_07270.
3-Hydroxyanthranilate => Cinnavalininate. 2 3-Hydroxyanthranilate + 4 Oxygen <=> Cinnavalininate + 2 Superoxide + 2 Hydrogen peroxide + 2 H+ (R02670, EC 1.11.1.6). Catalysed by catalase: F382_06360.
Formylanthranilate => Anthranilate. Formylanthranilate + H2O <=> Formate + Anthranilate (R00988, EC 3.5.1.9). Catalysed by arylformamidase: F382_07270.
2-Oxoadipate => Glutaryl-CoA. 2-Oxoadipate + CoA + NAD+ <=> Glutaryl-CoA + CO2 + NADH + H+ (R01933, EC 1.2.1.-). Catalysed by dihydrolipoyl dehydrogenase: F382_00180; 2-oxoglutarate dehydrogenase E2 component (dihydrolipoamide succinyltransferase): F382_02355.
5-Hydroxy-N-formylkynurenine => 5-Hydroxykynurenine. 5-Hydroxy-N-formylkynurenine + H2O <=> 5-Hydroxykynurenine + Formate (R04911, EC 3.5.1.9). Catalysed by arylformamidase: F382_07270.
